Carnitine shuttle in an organism or community that the file does not name
Subsystem of Skeletal Muscle ['T1(81429)'] (ACabbia/tissueModels-distance), a genome-scale metabolic model of an organism or community that the file does not name. It holds 80 reactions and 6 genes.
The model file names no subsystems; reactions are grouped by the subsystem or pathway that their identifiers have in BiGG, VMH, KEGG or MetaCyc, so a group may be only a fragment of its pathway.

1. carnitine O-aceyltransferase, peroxisomal
   (R)-carnitine + propionyl-CoA(4-) <=> coenzyme A(4-) + O-propanoylcarnitine  (peroxisome)
   Genes: HGNC:2342

2. transport into the cytosol from peroxisome (carnitine)
   O-propanoylcarnitine [peroxisome] => O-propanoylcarnitine [cytoplasm]

3. transport into the mitochondria from cytosol (carnitine)
   O-propanoylcarnitine [cytoplasm] => O-propanoylcarnitine [mitochondrion]
   Genes: HGNC:1421

4. carnitine O-aceyltransferase, mitochondrial
   coenzyme A(4-) + O-propanoylcarnitine <=> (R)-carnitine + propionyl-CoA(4-)  (mitochondrion)
   Genes: HGNC:2342

5. 2,6 dimethylheptanoly CoA carnitine transferase
   coenzyme A(4-) + 2,6 dimethylheptanoyl carnitine <=> (R)-carnitine + 2,6-dimethylheptanoyl-CoA(4-)  (mitochondrion)

6. carnitine/acylcarnitine translocase
   arachidyl carnitine [cytoplasm] + (R)-carnitine [mitochondrion] => arachidyl carnitine [mitochondrion] + (R)-carnitine [cytoplasm]
   Genes: HGNC:1421

7. carnitine acyltransferase II
   arachidyl carnitine + coenzyme A(4-) => icosanoyl-CoA + (R)-carnitine  (mitochondrion)
   Genes: HGNC:2330

8. carnitine/acylcarnitine translocase
   (R)-carnitine [mitochondrion] + O-palmitoyl-L-carnitine [cytoplasm] => (R)-carnitine [cytoplasm] + O-palmitoyl-L-carnitine [mitochondrion]
   Genes: HGNC:1421

9. carnitine O-palmitoyltransferase
   (7Z,10Z,13Z,16Z)-docosatetraenoyl-CoA(4-) + (R)-carnitine => Adrenyl carnitine + coenzyme A(4-)  (cytoplasm)
   Genes: HGNC:18540 or HGNC:2328 or HGNC:2329

10. transport into the mitochondria (carnitine)
   Adrenyl carnitine [cytoplasm] => Adrenyl carnitine [mitochondrion]
   Genes: HGNC:1421

11. carnitine transferase
   Adrenyl carnitine + coenzyme A(4-) => (7Z,10Z,13Z,16Z)-docosatetraenoyl-CoA(4-) + (R)-carnitine  (mitochondrion)
   Genes: HGNC:2330

12. carnitine/acylcarnitine translocase
   (R)-carnitine [mitochondrion] + stearoylcarnitine [cytoplasm] => (R)-carnitine [cytoplasm] + stearoylcarnitine [mitochondrion]
   Genes: HGNC:1421

13. carnitine acyltransferase I
   icosanoyl-CoA + (R)-carnitine => arachidyl carnitine + coenzyme A(4-)  (cytoplasm)
   Genes: HGNC:18540 or HGNC:2328 or HGNC:2329

14. carnitine O-acetyltransferase, EC 2.3.1.7
   acetyl-CoA(4-) + (R)-carnitine <=> O-acetyl-L-carnitine + coenzyme A(4-)  (cytoplasm)
   Genes: HGNC:2342

15. DMNONCOACRNCPT1
   (R)-carnitine + 4,8 dimethylnonanoyl-CoA <=> coenzyme A(4-) + O-(4,8-dimethylnonanoyl)carnitine  (cytoplasm)

16. 4,8 dimethylnonanoyl carnitine transport (mitochondria)
   O-(4,8-dimethylnonanoyl)carnitine [cytoplasm] <=> O-(4,8-dimethylnonanoyl)carnitine [mitochondrion]

17. carnitine acyltransferase I, EC 2.3.1.21
   (R)-carnitine + palmitoyl-CoA(4-) => coenzyme A(4-) + O-palmitoyl-L-carnitine  (cytoplasm)
   Genes: HGNC:18540 or HGNC:2328 or HGNC:2329

18. production of palmitoleoylcarnitine
   (R)-carnitine + (E)-hexadec-2-enoyl-CoA(4-) => coenzyme A(4-) + O-palmitoleoylcarnitine  (cytoplasm)
   Genes: HGNC:18540 or HGNC:2328 or HGNC:2329

19. C161 transport into the mitochondria
   O-palmitoleoylcarnitine [cytoplasm] => O-palmitoleoylcarnitine [mitochondrion]
   Genes: HGNC:1421

20. transport of Hexadecenoyl-CoA into mitochondrial matrix
   coenzyme A(4-) + O-palmitoleoylcarnitine => (R)-carnitine + (E)-hexadec-2-enoyl-CoA(4-)  (mitochondrion)
   Genes: HGNC:2330

21. carnitine/acylcarnitine translocase
   (R)-carnitine [mitochondrion] + O-tetradecanoyl-L-carnitine [cytoplasm] => (R)-carnitine [cytoplasm] + O-tetradecanoyl-L-carnitine [mitochondrion]
   Genes: HGNC:1421

22. carnitine O-palmitoyltransferase
   (R)-carnitine + (E)-hexadec-2-enoyl-CoA(4-) => coenzyme A(4-) + trans-Hexadec-2-enoyl carnitine  (cytoplasm)
   Genes: HGNC:18540 or HGNC:2328 or HGNC:2329

23. C161 transport into the mitochondria
   trans-Hexadec-2-enoyl carnitine [cytoplasm] => trans-Hexadec-2-enoyl carnitine [mitochondrion]
   Genes: HGNC:1421

24. C161 transport into the mitochondria
   coenzyme A(4-) + trans-Hexadec-2-enoyl carnitine => (R)-carnitine + (E)-hexadec-2-enoyl-CoA(4-)  (mitochondrion)
   Genes: HGNC:2330

25. carnitine acyltransferase I
   (R)-carnitine + stearoyl-CoA(4-) => coenzyme A(4-) + stearoylcarnitine  (cytoplasm)
   Genes: HGNC:18540 or HGNC:2328 or HGNC:2329

26. transport of Octadecenoyl-CoA into mitochondrial matrix
   (R)-carnitine + oleoyl-CoA(4-) => coenzyme A(4-) + (9E)-octadec-9-enoylcarnitine  (cytoplasm)
   Genes: HGNC:18540 or HGNC:2329 or HGNC:2328 or HGNC:2329 or HGNC:2329 or HGNC:2329

27. transport into the mitochondria (carnitine)
   (9E)-octadec-9-enoylcarnitine [cytoplasm] => (9E)-octadec-9-enoylcarnitine [mitochondrion]
   Genes: HGNC:1421

28. transport of Octadecenoyl-CoA into mitochondrial matrix
   coenzyme A(4-) + (9E)-octadec-9-enoylcarnitine => (R)-carnitine + oleoyl-CoA(4-)  (mitochondrion)
   Genes: HGNC:2330

29. carnitine transferase
   coenzyme A(4-) + (9E)-octadec-9-enoylcarnitine => (R)-carnitine + trans-2-octadecenoyl-CoA  (mitochondrion)
   Genes: HGNC:2330

30. carnitine C20:4 transferase
   arachidonoyl-CoA(4-) + (R)-carnitine => C20:4 carnitine + coenzyme A(4-)  (cytoplasm)
   Genes: HGNC:18540 or HGNC:2328 or HGNC:2329

31. arachidonic acid transport into the mitochondria
   C20:4 carnitine [cytoplasm] => C20:4 carnitine [mitochondrion]
   Genes: HGNC:1421

32. arachidonic acid transport into the mitochondria
   C20:4 carnitine + coenzyme A(4-) => arachidonoyl-CoA(4-) + (R)-carnitine  (mitochondrion)
   Genes: HGNC:2330

33. carnitine C22:6 transferase
   docosahexaenoyl-CoA(4-) + (R)-carnitine => cervonyl carnitine + coenzyme A(4-)  (cytoplasm)
   Genes: HGNC:18540 or HGNC:2328 or HGNC:2329

34. C226 transport into the mitochondria
   cervonyl carnitine [cytoplasm] => cervonyl carnitine [mitochondrion]

35. C226 transport into the mitochondria
   cervonyl carnitine + coenzyme A(4-) => docosahexaenoyl-CoA(4-) + (R)-carnitine  (mitochondrion)
   Genes: HGNC:2330

36. carnitine O-palmitoyltransferase
   (R)-carnitine + docosa-4,7,10,13,16-pentaenoyl coenzyme A => coenzyme A(4-) + docosa-4,7,10,13,16-pentaenoyl carnitine  (cytoplasm)
   Genes: HGNC:18540 or HGNC:2328 or HGNC:2329

37. transport into the mitochondria (carnitine)
   docosa-4,7,10,13,16-pentaenoyl carnitine [cytoplasm] => docosa-4,7,10,13,16-pentaenoyl carnitine [mitochondrion]
   Genes: HGNC:1421

38. carnitine transferase
   coenzyme A(4-) + docosa-4,7,10,13,16-pentaenoyl carnitine => (R)-carnitine + docosa-4,7,10,13,16-pentaenoyl coenzyme A  (mitochondrion)
   Genes: HGNC:2330

39. carnitine O-palmitoyltransferase
   (R)-carnitine + all-cis-icosa-8,11,14-trienoyl-CoA => coenzyme A(4-) + dihomo-gamma-linolenyl carnitine  (cytoplasm)
   Genes: HGNC:18540 or HGNC:2328 or HGNC:2329

40. transport into the mitochondria (carnitine)
   dihomo-gamma-linolenyl carnitine [cytoplasm] => dihomo-gamma-linolenyl carnitine [mitochondrion]
   Genes: HGNC:1421

41. carnitine transferase
   coenzyme A(4-) + dihomo-gamma-linolenyl carnitine => (R)-carnitine + all-cis-icosa-8,11,14-trienoyl-CoA  (mitochondrion)
   Genes: HGNC:2330

42. carnitine O-palmitoyltransferase
   (R)-carnitine + (8Z,11Z,14Z,17Z)-icosatetraenoyl-CoA(4-) => coenzyme A(4-) + Eicosatetranoyl carnitine  (cytoplasm)
   Genes: HGNC:18540 or HGNC:2328 or HGNC:2329

43. transport into the mitochondria (carnitine)
   Eicosatetranoyl carnitine [cytoplasm] => Eicosatetranoyl carnitine [mitochondrion]
   Genes: HGNC:1421

44. carnitine transferase
   coenzyme A(4-) + Eicosatetranoyl carnitine => (R)-carnitine + (8Z,11Z,14Z,17Z)-icosatetraenoyl-CoA(4-)  (mitochondrion)
   Genes: HGNC:2330

45. carnitine O-palmitoyltransferase
   (R)-carnitine + trans-2-octadecenoyl-CoA => coenzyme A(4-) + (9E)-octadec-9-enoylcarnitine  (cytoplasm)
   Genes: HGNC:18540 or HGNC:2328 or HGNC:2329

46. carnitine fatty-acyl transferase
   (R)-carnitine + heptadecanoyl coa => coenzyme A(4-) + heptadecanoyl carnitine  (cytoplasm)
   Genes: HGNC:18540 or HGNC:2328 or HGNC:2329

47. heptadecanoate transport into the mitochondria
   heptadecanoyl carnitine [cytoplasm] => heptadecanoyl carnitine [mitochondrion]
   Genes: HGNC:1421

48. heptadecanoate transport into the mitochondria
   coenzyme A(4-) + heptadecanoyl carnitine => (R)-carnitine + heptadecanoyl coa  (mitochondrion)
   Genes: HGNC:2330

49. carnitine O-palmitoyltransferase
   (R)-carnitine + linoelaidyl coenzyme A => coenzyme A(4-) + O-linoelaidylcarnitine  (cytoplasm)
   Genes: HGNC:18540 or HGNC:2328 or HGNC:2329

50. transport into the mitochondria (carnitine)
   O-linoelaidylcarnitine [cytoplasm] => O-linoelaidylcarnitine [mitochondrion]
   Genes: HGNC:1421

51. carnitine transferase
   coenzyme A(4-) + O-linoelaidylcarnitine => (R)-carnitine + linoelaidyl coenzyme A  (mitochondrion)
   Genes: HGNC:2330

52. carnitine O-palmitoyltransferase
   (R)-carnitine + linoleoyl-CoA => coenzyme A(4-) + O-linoleoylcarnitine  (cytoplasm)
   Genes: HGNC:18540 or HGNC:2328 or HGNC:2329

53. transport into the mitochondria (carnitine)
   O-linoleoylcarnitine [cytoplasm] => O-linoleoylcarnitine [mitochondrion]

54. carnitine transferase
   coenzyme A(4-) + O-linoleoylcarnitine => (R)-carnitine + linoleoyl-CoA  (mitochondrion)
   Genes: HGNC:2330

55. carnitine O-palmitoyltransferase
   (R)-carnitine + alpha-linolenoyl-CoA => coenzyme A(4-) + alpha-linolenyl carnitine  (cytoplasm)
   Genes: HGNC:18540 or HGNC:2328 or HGNC:2329

56. transport into the mitochondria (carnitine)
   alpha-linolenyl carnitine [cytoplasm] => alpha-linolenyl carnitine [mitochondrion]
   Genes: HGNC:1421

57. carnitine transferase
   coenzyme A(4-) + alpha-linolenyl carnitine => (R)-carnitine + alpha-linolenoyl-CoA  (mitochondrion)
   Genes: HGNC:2330

58. carnitine O-palmitoyltransferase
   (R)-carnitine + gamma-linolenoyl-CoA(4-) => coenzyme A(4-) + gamma-linolenyl carnitine  (cytoplasm)
   Genes: HGNC:18540 or HGNC:2328 or HGNC:2329

59. transport into the mitochondria (carnitine)
   gamma-linolenyl carnitine [cytoplasm] => gamma-linolenyl carnitine [mitochondrion]
   Genes: HGNC:1421

60. carnitine transferase
   coenzyme A(4-) + gamma-linolenyl carnitine => (R)-carnitine + gamma-linolenoyl-CoA(4-)  (mitochondrion)
   Genes: HGNC:2330

61. carnitine fatty-acyl transferase
   (R)-carnitine + pentadecanoyl Coenzyme A => coenzyme A(4-) + pendtadenoyl carnitine  (cytoplasm)
   Genes: HGNC:18540 or HGNC:2328 or HGNC:2329

62. pentadecanoate transport into the mitochondria
   pendtadenoyl carnitine [cytoplasm] => pendtadenoyl carnitine [mitochondrion]
   Genes: HGNC:1421

63. pentadecanoate transport into the mitochondria
   coenzyme A(4-) + pendtadenoyl carnitine => (R)-carnitine + pentadecanoyl Coenzyme A  (mitochondrion)
   Genes: HGNC:2330

64. carnitine fatty-acyl transferase
   fatty acyl-CoA + (R)-carnitine => O-acyl-L-carnitine + coenzyme A(4-) + 4 proton  (cytoplasm)
   Genes: HGNC:18540 or HGNC:2328 or HGNC:2329

65. R group transport into the mitochondria
   O-acyl-L-carnitine [cytoplasm] => O-acyl-L-carnitine [mitochondrion]
   Genes: HGNC:1421

66. R group transport into the mitochondria
   O-acyl-L-carnitine + coenzyme A(4-) + 4 proton => fatty acyl-CoA + (R)-carnitine  (mitochondrion)
   Genes: HGNC:2330

67. carnitine O-palmitoyltransferase
   (R)-carnitine + (6Z,9Z,12Z,15Z)-octadecatetraenoyl-CoA(4-) => coenzyme A(4-) + stearidonyl carnitine  (cytoplasm)
   Genes: HGNC:18540 or HGNC:2328 or HGNC:2329

68. transport into the mitochondria (carnitine)
   stearidonyl carnitine [cytoplasm] => stearidonyl carnitine [mitochondrion]
   Genes: HGNC:1421

69. carnitine transferase
   coenzyme A(4-) + stearidonyl carnitine => (R)-carnitine + (6Z,9Z,12Z,15Z)-octadecatetraenoyl-CoA(4-)  (mitochondrion)
   Genes: HGNC:2330

70. carnitine O-palmitoyltransferase
   (R)-carnitine + (5Z,8Z,11Z,14Z,17Z)-icosapentaenoyl-CoA(4-) => coenzyme A(4-) + Timnodonyl carnitine  (cytoplasm)
   Genes: HGNC:18540 or HGNC:2328 or HGNC:2329

71. transport into the mitochondria (carnitine)
   Timnodonyl carnitine [cytoplasm] => Timnodonyl carnitine [mitochondrion]
   Genes: HGNC:1421

72. carnitine transferase
   coenzyme A(4-) + Timnodonyl carnitine => (R)-carnitine + (5Z,8Z,11Z,14Z,17Z)-icosapentaenoyl-CoA(4-)  (mitochondrion)
   Genes: HGNC:2330

73. carnitine acyltransferase I
   (R)-carnitine + myristoyl-CoA(4-) => coenzyme A(4-) + O-tetradecanoyl-L-carnitine  (cytoplasm)
   Genes: HGNC:18540 or HGNC:2328 or HGNC:2329

74. carnitine O-palmitoyltransferase
   (R)-carnitine + (11E)-octadecenoyl-CoA(4-) => coenzyme A(4-) + (R)-oleoylcarnitine  (cytoplasm)
   Genes: HGNC:18540 or HGNC:2328 or HGNC:2329

75. transport into the mitochondria (carnitine)
   (R)-oleoylcarnitine [cytoplasm] => (R)-oleoylcarnitine [mitochondrion]
   Genes: HGNC:1421

76. carnitine transferase
   coenzyme A(4-) + (R)-oleoylcarnitine => (R)-carnitine + (11E)-octadecenoyl-CoA(4-)  (mitochondrion)
   Genes: HGNC:2330

77. carnitine acyltransferase II
   coenzyme A(4-) + O-tetradecanoyl-L-carnitine => (R)-carnitine + myristoyl-CoA(4-)  (mitochondrion)
   Genes: HGNC:2330

78. carnitine acyltransferase II
   coenzyme A(4-) + stearoylcarnitine => (R)-carnitine + stearoyl-CoA(4-)  (mitochondrion)
   Genes: HGNC:2330

79. carnitine acyltransferase II, EC 2.3.1.21
   coenzyme A(4-) + O-palmitoyl-L-carnitine => (R)-carnitine + palmitoyl-CoA(4-)  (mitochondrion)
   Genes: HGNC:2330

80. 2,6 dimethylheptanoyl crn transport
   2,6 dimethylheptanoyl carnitine [cytoplasm] <=> 2,6 dimethylheptanoyl carnitine [mitochondrion]

Genes: HGNC:18540, HGNC:2328, HGNC:2329, HGNC:2330, HGNC:2342, HGNC:1421